One subsystem of Model Exported from COBRA Toolbox (hongzhonglu/yeast_GEM_multi_omics_analysis), a genome-scale metabolic model of Saccharomyces cerevisiae S288C: 29 reactions and 15 genes.

- oleoyl-CoA + episterol <=> CoA + episteryl oleate in the cytoplasm. acyl-CoA:sterol acyltransferase (oleoyl-CoA:episterol), ER membrane, encoded by ARE1.
- oleoyl-CoA + ergosterol => CoA + ergosteryl oleate in the cytoplasm. acyl-CoA:sterol acyltransferase (oleoyl-CoA:ergosterol), ER membrane, encoded by ARE1 or ARE2. rxnDirection curated (PR #227)
- oleoyl-CoA + fecosterol <=> CoA + fecosteryl oleate in the cytoplasm. acyl-CoA:sterol acyltransferase (oleoyl-CoA:fecosterol), ER membrane, encoded by ARE1.
- oleoyl-CoA + lanosterol => CoA + lanosteryl oleate in the cytoplasm. acyl-CoA:sterol acyltransferase (oleoyl-CoA:lanosterol), ER membrane, encoded by ARE1. rxnDirection curated (PR #227)
- oleoyl-CoA + zymosterol <=> CoA + zymosteryl oleate in the cytoplasm. acyl-CoA:sterol acyltransferase (oleoyl-CoA:zymosterol), ER membrane, encoded by ARE1.
- palmitoleoyl-CoA(4-) + episterol <=> CoA + episteryl palmitoleate in the cytoplasm. acyl-CoA:sterol acyltransferase (palmitoleoyl-CoA:episterol), ER membrane, encoded by ARE1.
- palmitoleoyl-CoA(4-) + ergosterol <=> CoA + ergosteryl palmitoleate in the cytoplasm. acyl-CoA:sterol acyltransferase (palmitoleoyl-CoA:ergosterol), ER membrane, encoded by ARE1 or ARE2.
- palmitoleoyl-CoA(4-) + fecosterol <=> CoA + fecosteryl palmitoleate in the cytoplasm. acyl-CoA:sterol acyltransferase (palmitoleoyl-CoA:fecosterol), ER membrane, encoded by ARE1.
- palmitoleoyl-CoA(4-) + lanosterol <=> CoA + lanosteryl palmitoleate in the cytoplasm. acyl-CoA:sterol acyltransferase (palmitoleoyl-CoA:lanosterol), ER membrane, encoded by ARE1.
- palmitoleoyl-CoA(4-) + zymosterol <=> CoA + zymosteryl palmitoleate in the cytoplasm. acyl-CoA:sterol acyltransferase (palmitoleoyl-CoA:zymosterol), ER membrane, encoded by ARE1.
- fecosterol => episterol in the cytoplasm. C-8 sterol isomerase, encoded by ERG2.
- episterol + H+ + NADPH + oxygen => ergosta-5,7,24(28)-trien-3beta-ol + 2 H2O + NADP(+) in the cytoplasm. C-5 sterol desaturase, encoded by ERG3.
- NADP(+) + zymosterol intermediate 1c => CO2 + NADPH + zymosterol intermediate 2 in the cytoplasm. C-3 sterol dehydrogenase, encoded by ERG26. model.S(601,210) curated (PR #222)
- H+ + NADPH + zymosterol intermediate 2 => NADP(+) + zymosterol in the cytoplasm. C-3 sterol keto reductase (zymosterol), encoded by ERG27.
- oxygen + S-adenosyl-L-methionine + zymosterol => ergosta-5,7,22,24(28)-tetraen-3beta-ol + H+ + 2 H2O + S-adenosyl-L-homocysteine in the cytoplasm. cholestenol delta-isomerase, lumped reaction, no gene assigned.
- ergosta-5,7,22,24(28)-tetraen-3beta-ol + H+ + NADPH => ergosterol + NADP(+) in the cytoplasm. C-s24 sterol reductase, encoded by ERG4.
- (S)-2,3-epoxysqualene => lanosterol in the cytoplasm. lanosterol synthase, encoded by ERG7.
- 2 H+ + lanosterol + 3 NADPH + 3 oxygen => 4,4-dimethyl-5alpha-cholesta-8,14,24-trien-3beta-ol + formate + 4 H2O + 3 NADP(+) in the cytoplasm. cytochrome P450 lanosterol 14-alpha-demethylase (NADP), encoded by ERG11 and NCP1.
- 4,4-dimethyl-5alpha-cholesta-8,14,24-trien-3beta-ol + H+ + NADPH => 14-demethyllanosterol + NADP(+) in the cytoplasm. C-14 sterol reductase, encoded by ERG24.
- 14-demethyllanosterol + 5 H+ + 3 oxygen + 6 Ferrocytochrome b5 => 4beta-methylzymosterol-4alpha-carboxylic acid + 4 H2O + 6 Ferricytochrome b5 in the cytoplasm. C-4 sterol methyl oxidase (4,4-dimethylzymosterol), encoded by ERG25. model.S(601,217) curated (PR #222)
- 4beta-methylzymosterol-4alpha-carboxylic acid + NAD => 3-dehydro-4-methylzymosterol + CO2 + NADH in the cytoplasm. C-3 sterol dehydrogenase (4-methylzymosterol), encoded by ERG26. model.S(601,211) curated (PR #222)
- 3-dehydro-4-methylzymosterol + H+ + NADPH => 4alpha-methylzymosterol + NADP(+) in the cytoplasm. C-3 sterol keto reductase (4-methylzymosterol), encoded by ERG27.
- 4alpha-methylzymosterol + H+ + NADPH + oxygen => H2O + NADP(+) + zymosterol intermediate 1a in the cytoplasm. C-4 methyl sterol oxidase, encoded by ERG25.
- H+ + NADPH + oxygen + zymosterol intermediate 1a => 2 H2O + NADP(+) + zymosterol intermediate 1b in the cytoplasm. C-4 methyl sterol oxidase, encoded by ERG25.
- NADPH + oxygen + zymosterol intermediate 1b => H2O + NADP(+) + zymosterol intermediate 1c in the cytoplasm. C-4 methyl sterol oxidase, encoded by ERG25. model.S(601,216) curated (PR #222)
- H+ + NADH + oxygen + squalene => (S)-2,3-epoxysqualene + H2O + NAD in the cytoplasm. squalene epoxidase (NAD), encoded by ERG1.
- H+ + NADPH + oxygen + squalene => (S)-2,3-epoxysqualene + H2O + NADP(+) in the cytoplasm. squalene epoxidase (NADP), encoded by ERG1.
- 2 farnesyl diphosphate + H+ + NADPH => 2 diphosphate + NADP(+) + squalene in the cytoplasm. squalene synthase, encoded by ERG9.
- ergosterol + UDP-D-glucose => ergosterol 3-beta-D-glucoside + H+ + UDP in the cytoplasm. UDP-glucose:ergosterol glucosyltransferase, encoded by ATG26.

Subsystem: Steroid biosynthesis